Citric Acid Cycle in an organism or community that the file does not name
Subsystem of PS_utrecht_gapfilled_RCH2-4-Hydroxybenzoate (NJPBioInfoProjects/bf768_final_project_psimiae_database), a genome-scale metabolic model of an organism or community that the file does not name. It holds 3 reactions.
The model file names no subsystems; reactions are grouped by the subsystem or pathway that their identifiers have in BiGG, VMH, KEGG or MetaCyc, so a group may be only a fragment of its pathway.

- Fumarate + 2-Demethylmenaquinol 8 -> Succinate + 2-Demethylmenaquinone 8 in the cytosol. fumarate reductase (EC 1.3.99.1), no gene assigned. MetaNetX MNXR99639.
- Acetate + Oxaloacetate -> Citrate in the cytosol. citrate oxaloacetate-lyase (forming acetate from the pro-S carboxymethyl group of citrate) (EC 4.1.3.6), no gene assigned. Rhea 10761, 10763; KEGG R00362; MetaNetX MNXR96731.
- Citrate -> Isocitrate in the cytosol. citrate hydroxymutase (EC 4.2.1.3), no gene assigned. KEGG R01324; MetaNetX MNXR95384.